One subsystem of Generated by homology with MetaCyc database (JunGeng/Microbiota-D3), a genome-scale metabolic model of Dorea formicigenerans ATCC 27755: 8 reactions and 7 genes.

1. fructose-bisphosphate aldolase;fructose-1,6-bisphosphate aldolase;D-fructose-1,6-bisphosphate D-glyceraldehyde-3-phosphate-lyase (glycerone-phosphate-forming);fructose bisphosphate aldolase;D-fructose 1,6-bisphosphate aldolase, EC 4.1.2.13
   beta-D-fructose 1,6-bisphosphate <-> glycerone phosphate + D-glyceraldehyde 3-phosphate  (system)
   Genes: fba

2. triose phosphate isomerase;D-glyceraldehyde-3-phosphate aldose-ketose-isomerase;triosephosphate isomerase;triose-phosphate isomerase, EC 5.3.1.1
   D-glyceraldehyde 3-phosphate <-> glycerone phosphate  (system)
   Genes: NQ560_RS08210 or tpiA

3. glyceraldehyde-3-phosphate dehydrogenase;NAD-dependent glyceraldehyde-3-phosphate dehydrogenase;NAD+-dependent glyceraldehyde-3-phosphate dehydrogenase;glyceraldehyde 3-phosphate dehydrogenase, EC 1.2.1.12
   D-glyceraldehyde 3-phosphate + NAD+ + phosphate <-> 3-phospho-D-glyceroyl-phosphate + NADH + H+  (system)
   Genes: gap or gap

4. phosphoglycerate kinase;3-phosphoglycerate kinase, EC 2.7.2.3
   ATP + 3-phospho-D-glycerate <-> ADP + 3-phospho-D-glyceroyl-phosphate  (system)
   Genes: NQ560_RS08210

5. transketolase;D-fructose 6-phosphate:D-glyceraldehyde-3-phosphate glycolaldehydetransferase, EC 2.2.1.1
   D-erythrose 4-phosphate + D-xylulose 5-phosphate <-> beta-D-fructofuranose 6-phosphate + D-glyceraldehyde 3-phosphate  (system)
   Genes: NQ560_RS04500

6. transketolase;sedoheptulose-7-phosphate:D-glyceraldehyde-3-phosphate glycoaldehyde transferase, EC 2.2.1.1
   Sedoheptulose7-phosphate + D-glyceraldehyde 3-phosphate <-> ribose-5-phosphate + D-xylulose 5-phosphate  (system)
   Genes: NQ560_RS04500

7. ribose-5-phosphate isomerase;ribose-5-phosphate isomerase A;ribose 5-phosphate isomerase, EC 5.3.1.6
   ribose-5-phosphate <-> D-ribulose 5-phosphate  (system)
   Genes: rpiB

8. ribulose-phosphate 3-epimerase;ribulose phosphate 3-epimerase;pentose-5-phosphate 3-epimerase, EC 5.1.3.1
   D-ribulose 5-phosphate <-> D-xylulose 5-phosphate  (system)
   Genes: rpe

Genes: gap, fba, NQ560_RS04500, rpe, rpiB, NQ560_RS08210, tpiA

Subsystem: formaldehyde assimilation III (dihydroxyacetone cycle)